Glycerophospholipid metabolism in Thermus scotoductus SA 01
Subsystem of EMBL GEMs Thermus scotoductus SA 01, a genome-scale metabolic model of Thermus scotoductus SA 01. It holds 116 reactions and 11 genes.
The model file names no subsystems; reactions are grouped by the subsystem or pathway that their identifiers have in BiGG, VMH, KEGG or MetaCyc, so a group may be only a fragment of its pathway.

- 2-Acyl-sn-glycero-3-phosphoethanolamine (n-C12:0) + ATP + Dodecanoate (n-C12:0) -> AMP + Phosphatidylethanolamine (didodecanoyl, n-C12:0) + Diphosphate in the cytosol. 2-acyl-glycerophospho-ethanolamine acyltransferase (n-C12:0), no gene assigned.
- 2-Acyl-sn-glycero-3-phosphoethanolamine (n-C14:1) + ATP + Tetradecenoate (n-C14:1) -> AMP + Phosphatidylethanolamine (ditetradec-7-enoyl, n-C14:1) + Diphosphate in the cytosol. 2-acyl-glycerophospho-ethanolamine acyltransferase (n-C14:1), no gene assigned.
- Dodecanoyl-ACP (n-C12:0ACP) + H+ + Phosphate -> Acyl carrier protein + Dodecanoly-phosphate (n-C12:0) in the cytosol. Acyl-(acyl carrier protein):phosphate acyltransferase (C12:0), encoded by WP_015716281.1.
- Dodecanoly-phosphate (n-C12:0) + Glycerol 3-phosphate -> 1-dodecanoyl-sn-glycerol 3-phosphate + H+ + Phosphate in the cytosol. Acyl-phosphate:glycerol-3-phosphate acyltransferase (C12:0), encoded by WP_015716637.1 or WP_015716756.1.
- 1-dodecanoyl-sn-glycerol 3-phosphate + Dodecanoyl-ACP (n-C12:0ACP) -> Acyl carrier protein + 1,2-didodecanoyl-sn-glycerol 3-phosphate in the cytosol. 1-tetradecanoyl-sn-glycerol 3-phosphate O-acyltransferase (n-C12:0) (EC 2.3.1.51), no gene assigned.
- CTP + H+ + 1,2-didodecanoyl-sn-glycerol 3-phosphate -> CDP-1,2-didodecanoylglycerol + Diphosphate in the cytosol. CDP-diacylglycerol synthetase (n-C12:0) (EC 2.7.7.41), encoded by WP_015717882.1.
- CDP-1,2-didodecanoylglycerol + H2O -> CMP + 2 H+ + 1,2-didodecanoyl-sn-glycerol 3-phosphate in the cytosol. CDP-Diacylglycerol pyrophostatase (n-C12:0) (EC 3.6.1.26), no gene assigned.
- CDP-1,2-didodecanoylglycerol + Glycerol 3-phosphate -> CMP + H+ + Phosphatidylglycerophosphate (didodecanoyl, n-C12:0) in the cytosol. Phosphatidylglycerol synthase (n-C12:0) (EC 2.7.8.5), no gene assigned.
- H2O + Phosphatidylglycerophosphate (didodecanoyl, n-C12:0) -> Phosphatidylglycerol (didodecanoyl, n-C12:0) + Phosphate in the cytosol. Phosphatidylglycerol phosphate phosphatase (n-C14:0) (EC 3.1.3.27), no gene assigned.
- H+ + Myristoyl-ACP (n-C14:0ACP) + Phosphate -> Acyl carrier protein + Tetradecanoyl-phosphate (n-C14:0) in the cytosol. Acyl-(acyl carrier protein):phosphate acyltransferase (C14:0), encoded by WP_015716281.1.
- Glycerol 3-phosphate + Tetradecanoyl-phosphate (n-C14:0) -> 1-tetradecanoyl-sn-glycerol 3-phosphate + H+ + Phosphate in the cytosol. Acyl-phosphate:glycerol-3-phosphate acyltransferase (C14:0), encoded by WP_015716637.1 or WP_015716756.1.
- 1-tetradecanoyl-sn-glycerol 3-phosphate + Myristoyl-ACP (n-C14:0ACP) -> Acyl carrier protein + 1,2-ditetradecanoyl-sn-glycerol 3-phosphate in the cytosol. 1-tetradecanoyl-sn-glycerol 3-phosphate O-acyltransferase (n-C14:0) (EC 2.3.1.51), no gene assigned.
- CTP + H+ + 1,2-ditetradecanoyl-sn-glycerol 3-phosphate -> CDP-1,2-ditetradecanoylglycerol + Diphosphate in the cytosol. CDP-diacylglycerol synthetase (n-C14:0) (EC 2.7.7.41), encoded by WP_015717882.1.
- CDP-1,2-ditetradecanoylglycerol + H2O -> CMP + 2 H+ + 1,2-ditetradecanoyl-sn-glycerol 3-phosphate in the cytosol. CDP-Diacylglycerol pyrophostatase (n-C14:0) (EC 3.6.1.26), no gene assigned.
- CDP-1,2-ditetradecanoylglycerol + Glycerol 3-phosphate -> CMP + H+ + Phosphatidylglycerophosphate (ditetradecanoyl, n-C14:0) in the cytosol. Phosphatidylglycerol synthase (n-C14:0), no gene assigned.
- H2O + Phosphatidylglycerophosphate (ditetradecanoyl, n-C14:0) -> Phosphatidylglycerol (ditetradecanoyl, n-C14:0) + Phosphate in the cytosol. Phosphatidylglycerol phosphate phosphatase (n-C14:0), no gene assigned.
- H2O + Tetradecanoyl-phosphate (n-C14:0) -> 2 H+ + Phosphate + Tetradecanoate (n-C14:0) in the cytosol. Acylphosphatase (C14:0), encoded by WP_015716690.1.
- 2-Acyl-sn-glycero-3-phosphoethanolamine (n-C14:0) + ATP + Tetradecanoate (n-C14:0) -> AMP + Phosphatidylethanolamine (ditetradecanoyl, n-C14:0) + Diphosphate in the cytosol. 2-acyl-glycerophospho-ethanolamine acyltransferase (n-C14:0), no gene assigned.
- H+ + Phosphate + Cis-tetradec-7-enoyl-[acyl-carrier protein] (n-C14:1) -> Acyl carrier protein + Tetradecanoyl-phosphate (n-C14:1) in the cytosol. Acyl-(acyl carrier protein):phosphate acyltransferase (C14:1), encoded by WP_015716281.1.
- Glycerol 3-phosphate + Tetradecanoyl-phosphate (n-C14:1) -> 1-tetradec-7-enoyl-sn-glycerol 3-phosphate + H+ + Phosphate in the cytosol. Acyl-phosphate:glycerol-3-phosphate acyltransferase (C14:1), encoded by WP_015716637.1 or WP_015716756.1.
- 1-tetradec-7-enoyl-sn-glycerol 3-phosphate + Cis-tetradec-7-enoyl-[acyl-carrier protein] (n-C14:1) -> Acyl carrier protein + 1,2-ditetradec-7-enoyl-sn-glycerol 3-phosphate in the cytosol. 1-tetradec-7-enoyl-sn-glycerol 3-phosphate O-acyltransferase (n-C14:1) (EC 2.3.1.51), no gene assigned.
- CTP + H+ + 1,2-ditetradec-7-enoyl-sn-glycerol 3-phosphate -> CDP-1,2-ditetradec-7-enoylglycerol + Diphosphate in the cytosol. CDP-diacylglycerol synthetase (n-C14:1) (EC 2.7.7.41), no gene assigned.
- CDP-1,2-ditetradec-7-enoylglycerol + Glycerol 3-phosphate -> CMP + H+ + Phosphatidylglycerophosphate (ditetradec-7-enoyl, n-C14:1) in the cytosol. Phosphatidylglycerol synthase (n-C14:1), no gene assigned.
- H2O + Phosphatidylglycerophosphate (ditetradec-7-enoyl, n-C14:1) -> Phosphatidylglycerol (ditetradec-7-enoyl, n-C14:1) + Phosphate in the cytosol. Phosphatidylglycerol phosphate phosphatase (n-C14:1), no gene assigned.
- H+ + Palmitoyl-ACP (n-C16:0ACP) + Phosphate -> Acyl carrier protein + Hexadecanoyl-phosphate (n-C16:0) in the cytosol. Acyl-(acyl carrier protein):phosphate acyltransferase (C16:0), encoded by WP_015716281.1.
- Glycerol 3-phosphate + Hexadecanoyl-phosphate (n-C16:0) -> 1-hexadecanoyl-sn-glycerol 3-phosphate + H+ + Phosphate in the cytosol. Acyl-phosphate:glycerol-3-phosphate acyltransferase (C16:0), encoded by WP_015716637.1 or WP_015716756.1.
- 1-hexadecanoyl-sn-glycerol 3-phosphate + Palmitoyl-ACP (n-C16:0ACP) -> Acyl carrier protein + 1,2-dihexadecanoyl-sn-glycerol 3-phosphate in the cytosol. 1-hexadecanoyl-sn-glycerol 3-phosphate O-acyltransferase (n-C16:0) (EC 2.3.1.51), encoded by WP_015717894.1.
- CTP + H+ + 1,2-dihexadecanoyl-sn-glycerol 3-phosphate -> CDP-1,2-dihexadecanoylglycerol + Diphosphate in the cytosol. CDP-diacylglycerol synthetase (n-C16:0) (EC 2.7.7.41), encoded by WP_015717882.1.
- CDP-1,2-dihexadecanoylglycerol + Glycerol 3-phosphate -> CMP + H+ + Phosphatidylglycerophosphate (dihexadecanoyl, n-C16:0) in the cytosol. Phosphatidylglycerol synthase (n-C16:0) (EC 2.7.8.5), no gene assigned.
- H2O + Phosphatidylglycerophosphate (dihexadecanoyl, n-C16:0) -> Phosphatidylglycerol (dihexadecanoyl, n-C16:0) + Phosphate in the cytosol. Phosphatidylglycerol phosphate phosphatase (n-C16:0) (EC 3.1.3.27), no gene assigned.
- H2O + Hexadecanoyl-phosphate (n-C16:0) -> 2 H+ + Hexadecanoate (n-C16:0) + Phosphate in the cytosol. Acylphosphatase (C16:0), encoded by WP_015716690.1.
- 2-Acyl-sn-glycero-3-phosphoethanolamine (n-C16:0) + ATP + Hexadecanoate (n-C16:0) -> AMP + Phosphatidylethanolamine (dihexadecanoyl, n-C16:0) + Diphosphate in the cytosol. 2-acyl-glycerophospho-ethanolamine acyltransferase (n-C16:0) (EC 2.3.1.40), no gene assigned.
- H+ + Cis-hexadec-9-enoyl-[acyl-carrier protein] (n-C16:1) + Phosphate -> Acyl carrier protein + Hexadecanoyl-phosphate (n-C16:1) in the cytosol. Acyl-(acyl carrier protein):phosphate acyltransferase (C16:1), encoded by WP_015716281.1.
- Glycerol 3-phosphate + Hexadecanoyl-phosphate (n-C16:1) -> 1-hexadec-9-enoyl-sn-glycerol 3-phosphate + H+ + Phosphate in the cytosol. Acyl-phosphate:glycerol-3-phosphate acyltransferase (C16:1), encoded by WP_015716637.1 or WP_015716756.1.
- 1-hexadec-9-enoyl-sn-glycerol 3-phosphate + Cis-hexadec-9-enoyl-[acyl-carrier protein] (n-C16:1) -> Acyl carrier protein + 1,2-dihexadec-9-enoyl-sn-glycerol 3-phosphate in the cytosol. 1-hexadec-7-enoyl-sn-glycerol 3-phosphate O-acyltransferase (n-C16:1) (EC 2.3.1.51), encoded by WP_015717894.1.
- CTP + H+ + 1,2-dihexadec-9-enoyl-sn-glycerol 3-phosphate -> CDP-1,2-dihexadec-9-enoylglycerol + Diphosphate in the cytosol. CDP-diacylglycerol synthetase (n-C16:1) (EC 2.7.7.41), encoded by WP_015717882.1.
- CDP-1,2-dihexadec-9-enoylglycerol + Glycerol 3-phosphate -> CMP + H+ + Phosphatidylglycerophosphate (dihexadec-9-enoyl, n-C16:1) in the cytosol. Phosphatidylglycerol synthase (n-C16:1) (EC 2.7.8.5), no gene assigned.
- H2O + Phosphatidylglycerophosphate (dihexadec-9-enoyl, n-C16:1) -> Phosphatidylglycerol (dihexadec-9-enoyl, n-C16:1) + Phosphate in the cytosol. Phosphatidylglycerol phosphate phosphatase (n-C16:1) (EC 3.1.3.27), no gene assigned.
- H2O + Hexadecanoyl-phosphate (n-C16:1) -> 2 H+ + Hexadecenoate (n-C16:1) + Phosphate in the cytosol. Acylphosphatase (C16:1), encoded by WP_015716690.1.
- 2-Acyl-sn-glycero-3-phosphoethanolamine (n-C16:1) + ATP + Hexadecenoate (n-C16:1) -> AMP + Phosphatidylethanolamine (dihexadec-9enoyl, n-C16:1) + Diphosphate in the cytosol. 2-acyl-glycerophospho-ethanolamine acyltransferase (n-C16:1), no gene assigned.
- H+ + Octadecanoyl-ACP (n-C18:0ACP) + Phosphate -> Acyl carrier protein + Octadecanoyl-phosphate (n-C18:0) in the cytosol. Acyl-(acyl carrier protein):phosphate acyltransferase (C18:0), encoded by WP_015716281.1.
- Glycerol 3-phosphate + Octadecanoyl-phosphate (n-C18:0) -> 1-octadecanoyl-sn-glycerol 3-phosphate + H+ + Phosphate in the cytosol. Acyl-phosphate:glycerol-3-phosphate acyltransferase (C18:0), encoded by WP_015716637.1 or WP_015716756.1.
- 1-octadecanoyl-sn-glycerol 3-phosphate + Octadecanoyl-ACP (n-C18:0ACP) -> Acyl carrier protein + 1,2-dioctadecanoyl-sn-glycerol 3-phosphate in the cytosol. 1-octadecanoyl-sn-glycerol 3-phosphate O-acyltransferase (n-C18:0) (EC 2.3.1.51), encoded by WP_015717894.1.
- CTP + H+ + 1,2-dioctadecanoyl-sn-glycerol 3-phosphate -> CDP-1,2-dioctadecanoylglycerol + Diphosphate in the cytosol. CDP-diacylglycerol synthetase (n-C18:0) (EC 2.7.7.41), encoded by WP_015717882.1.
- CDP-1,2-dioctadecanoylglycerol + Glycerol 3-phosphate -> CMP + H+ + Phosphatidylglycerophosphate (dioctadecanoyl, n-C18:0) in the cytosol. Phosphatidylglycerol synthase (n-C18:0) (EC 2.7.8.5), no gene assigned.
- CDP-1,2-dioctadecanoylglycerol + L-Serine -> CMP + H+ + Phosphatidylserine (dioctadecanoyl, n-C18:0) in the cytosol. Phosphatidylserine syntase (n-C18:0) (EC 2.7.8.8), no gene assigned.
- H+ + Phosphatidylserine (dioctadecanoyl, n-C18:0) -> CO2 + Phosphatidylethanolamine (dioctadecanoyl, n-C18:0) in the cytosol. Phosphatidylserine decarboxylase (n-C18:0) (EC 4.1.1.65), no gene assigned.
- H2O + Octadecanoyl-phosphate (n-C18:0) -> 2 H+ + Octadecanoate (n-C18:0) + Phosphate in the cytosol. Acylphosphatase (C18:0), encoded by WP_015716690.1.
- 2-Acyl-sn-glycero-3-phosphoglycerol (n-C18:0) + ATP + Octadecanoate (n-C18:0) -> AMP + Phosphatidylglycerol (dioctadecanoyl, n-C18:0) + Diphosphate in the cytosol. 2-acyl-glycerophospho-glycerol acyltransferase (n-C18:0), no gene assigned.
- H+ + Cis-octadec-11-enoyl-[acyl-carrier protein] (n-C18:1) + Phosphate -> Acyl carrier protein + Octadecanoyl-phosphate (n-C18:1) in the cytosol. Acyl-(acyl carrier protein):phosphate acyltransferase (C18:1), encoded by WP_015716281.1.
- Glycerol 3-phosphate + Octadecanoyl-phosphate (n-C18:1) -> 1-octadec-11-enoyl-sn-glycerol 3-phosphate + H+ + Phosphate in the cytosol. Acyl-phosphate:glycerol-3-phosphate acyltransferase (C18:1), encoded by WP_015716637.1 or WP_015716756.1.
- 1-octadec-11-enoyl-sn-glycerol 3-phosphate + Cis-octadec-11-enoyl-[acyl-carrier protein] (n-C18:1) -> Acyl carrier protein + 1,2-dioctadec-11-enoyl-sn-glycerol 3-phosphate in the cytosol. 1-octadec-7-enoyl-sn-glycerol 3-phosphate O-acyltransferase (n-C18:1) (EC 2.3.1.51), encoded by WP_015717894.1.
- CTP + H+ + 1,2-dioctadec-11-enoyl-sn-glycerol 3-phosphate -> CDP-1,2-dioctadec-11-enoylglycerol + Diphosphate in the cytosol. CDP-diacylglycerol synthetase (n-C18:1) (EC 2.7.7.41), encoded by WP_015717882.1.
- CDP-1,2-dioctadec-11-enoylglycerol + Glycerol 3-phosphate -> CMP + H+ + Phosphatidylglycerophosphate (dioctadec-11-enoyl, n-C18:1) in the cytosol. Phosphatidylglycerol synthase (n-C18:1) (EC 2.7.8.5), no gene assigned.
- H2O + Phosphatidylglycerophosphate (dioctadec-11-enoyl, n-C18:1) -> Phosphatidylglycerol (dioctadec-11-enoyl, n-C18:1) + Phosphate in the cytosol. Phosphatidylglycerol phosphate phosphatase (n-C18:1) (EC 3.1.3.27), no gene assigned.
- H2O + Octadecanoyl-phosphate (n-C18:1) -> 2 H+ + Octadecenoate (n-C18:1) + Phosphate in the cytosol. Acylphosphatase (C18:1), encoded by WP_015716690.1.
- 1,2-Diacyl-sn-glycerol (didodecanoyl, n-C12:0) + ATP -> ADP + H+ + 1,2-didodecanoyl-sn-glycerol 3-phosphate in the cytosol. Diacylglycerol kinase (n-C12:0), encoded by WP_015716833.1.
- 1,2-Diacyl-sn-glycerol (ditetradecanoyl, n-C14:0) + ATP -> ADP + H+ + 1,2-ditetradecanoyl-sn-glycerol 3-phosphate in the cytosol. Diacylglycerol kinase (n-C14:0), encoded by WP_015716833.1.
- 1,2-Diacyl-sn-glycerol (ditetradec-7-enoyl, n-C14:1) + ATP -> ADP + H+ + 1,2-ditetradec-7-enoyl-sn-glycerol 3-phosphate in the cytosol. Diacylglycerol kinase (n-C14:1), encoded by WP_015716833.1.
- 1,2-Diacyl-sn-glycerol (dihexadecanoyl, n-C16:0) + ATP -> ADP + H+ + 1,2-dihexadecanoyl-sn-glycerol 3-phosphate in the cytosol. Diacylglycerol kinase (n-C16:0) (EC 2.7.1.107), encoded by WP_015716833.1.
- 1,2-Diacyl-sn-glycerol (dihexadec-9-enoyl, n-C16:1) + ATP -> ADP + H+ + 1,2-dihexadec-9-enoyl-sn-glycerol 3-phosphate in the cytosol. Diacylglycerol kinase (n-C16:1), encoded by WP_015716833.1.
- 1,2-Diacyl-sn-glycerol (dioctadec-11-enoyl, n-C18:1) + ATP -> ADP + H+ + 1,2-dioctadec-11-enoyl-sn-glycerol 3-phosphate in the cytosol. Diacylglycerol kinase (n-C18:1), encoded by WP_015716833.1.
- 2-octadec-11-enoyl-sn-glycerol 3-phosphate + H2O -> Glycerol 3-phosphate + 2 H+ + Octadecenoate (n-C18:1) in the cytosol. Lysophospholipase L2 (2-acylglycerophosphotidate, n-C18:1), no gene assigned.
- Glycerol 3-phosphate + Palmitoyl-ACP (n-C16:0ACP) -> 1-hexadecanoyl-sn-glycerol 3-phosphate + Acyl carrier protein in the cytosol. Glycerol-3-phosphate acyltransferase (C16:0) (EC 2.3.1.15), encoded by WP_015716852.1.
- Glycerol 3-phosphate + Cis-hexadec-9-enoyl-[acyl-carrier protein] (n-C16:1) -> 1-hexadec-9-enoyl-sn-glycerol 3-phosphate + Acyl carrier protein in the cytosol. Glycerol-3-phosphate acyltransferase (C16:1) (EC 2.3.1.15), encoded by WP_015716852.1.
- Glycerol 3-phosphate + Octadecanoyl-ACP (n-C18:0ACP) -> 1-octadecanoyl-sn-glycerol 3-phosphate + Acyl carrier protein in the cytosol. Glycerol-3-phosphate acyltransferase (C18:0) (EC 2.3.1.15), encoded by WP_015716852.1.
- Glycerol 3-phosphate + Cis-octadec-11-enoyl-[acyl-carrier protein] (n-C18:1) -> 1-octadec-11-enoyl-sn-glycerol 3-phosphate + Acyl carrier protein in the cytosol. Glycerol-3-phosphate acyltransferase (C18:1) (EC 2.3.1.15), encoded by WP_015716852.1.
- Glycerol 3-phosphate + NAD+ <-> Dihydroxyacetone phosphate + H+ + NADH in the cytosol. Glycerol-3-phosphate dehydrogenase (NAD) (EC 1.1.1.94), encoded by WP_015716288.1.
- 2-Acyl-sn-glycero-3-phosphoethanolamine (n-C18:0) + H2O -> Sn-Glycero-3-phosphoethanolamine + H+ + Octadecanoate (n-C18:0) in the cytosol. Lysophospholipase L2 (2-acylglycerophosphoethanolamine, n-C18:0) (EC 3.1.1.5), no gene assigned.
- Sn-Glycero-3-phosphoethanolamine + H2O -> Ethanolamine + Glycerol 3-phosphate + H+ in the cytosol. Glycerophosphodiester phosphodiesterase (Glycerophosphoethanolamine) (EC 3.1.4.46), encoded by WP_015718354.1.
- 2-Acyl-sn-glycero-3-phosphoglycerol (n-C18:0) + H2O -> Glycerophosphoglycerol + H+ + Octadecanoate (n-C18:0) in the cytosol. Lysophospholipase L2 (2-acylglycerophosphoglycerol, n-C18:0), no gene assigned.
- Glycerophosphoglycerol + H2O -> Glycerol + Glycerol 3-phosphate + H+ in the cytosol. Glycerophosphodiester phosphodiesterase (Glycerophosphoglycerol) (EC 3.1.4.46), encoded by WP_015718354.1.
- H2O + Phosphatidylglycerophosphate (didodecanoyl, n-C12:0) -> Phosphatidylglycerol (didodecanoyl, n-C12:0) + Phosphate in the periplasm. Phosphatidylglycerol phosphate phosphatase (periplasm, n-C14:0) (EC 3.1.3.27), no gene assigned.
- 2 Phosphatidylglycerol (didodecanoyl, n-C12:0) <-> Cardiolipin (tetradodecanoyl, n-C12:0) + Glycerol in the periplasm. Cardiolipin synthase (periplasmic, n-C12:0), encoded by WP_015717770.1.
- Cardiolipin (tetradodecanoyl, n-C12:0) + H2O -> H+ + 1,2-didodecanoyl-sn-glycerol 3-phosphate + Phosphatidylglycerol (didodecanoyl, n-C12:0) in the periplasm. Cardiolipin hydrolase (periplasm, n-C12:0), no gene assigned.
- H2O + 1,2-didodecanoyl-sn-glycerol 3-phosphate -> 1,2-Diacyl-sn-glycerol (didodecanoyl, n-C12:0) + Phosphate in the periplasm. Phosphatidate phosphatase (periplasmic, n-C12:0), no gene assigned.
- H2O + 1,2-didodecanoyl-sn-glycerol 3-phosphate -> 1-dodecanoyl-sn-glycerol 3-phosphate + Dodecanoate (n-C12:0) + H+ in the periplasm. Phospholipase A2 (phosphatidate, n-C12:0) (periplasm) (EC 3.1.1.4), no gene assigned.
- 1-dodecanoyl-sn-glycerol 3-phosphate + H2O -> Dodecanoate (n-C12:0) + Glycerol 3-phosphate + H+ in the periplasm. Lysophospholipase L1 (2-acylglycerophosphotidate, n-C12:0) (periplasm) (EC 3.1.1.5), no gene assigned.
- 2 Phosphatidylglycerol (ditetradecanoyl, n-C14:0) <-> Cardiolipin (tetratetradecanoyl, n-C14:0) + Glycerol in the periplasm. Cardiolipin synthase (periplasmic, n-C14:0), encoded by WP_015717770.1.
- Cardiolipin (tetratetradecanoyl, n-C14:0) + H2O -> H+ + 1,2-ditetradecanoyl-sn-glycerol 3-phosphate + Phosphatidylglycerol (ditetradecanoyl, n-C14:0) in the periplasm. Cardiolipin hydrolase (periplasm, n-C14:0), no gene assigned.
- H2O + 1,2-ditetradecanoyl-sn-glycerol 3-phosphate -> 1,2-Diacyl-sn-glycerol (ditetradecanoyl, n-C14:0) + Phosphate in the periplasm. Phosphatidate phosphatase (periplasmic, n-C14:0), no gene assigned.
- H2O + 1,2-ditetradecanoyl-sn-glycerol 3-phosphate -> 1-tetradecanoyl-sn-glycerol 3-phosphate + H+ + Tetradecanoate (n-C14:0) in the periplasm. Phospholipase A2 (phosphatidate, n-C14:0) (periplasm) (EC 3.1.1.4), no gene assigned.
- 1-tetradecanoyl-sn-glycerol 3-phosphate + H2O -> Glycerol 3-phosphate + H+ + Tetradecanoate (n-C14:0) in the periplasm. Lysophospholipase L1 (2-acylglycerophosphotidate, n-C14:0) (periplasm) (EC 3.1.1.5), no gene assigned.
- 2 Phosphatidylglycerol (ditetradec-7-enoyl, n-C14:1) <-> Cardiolipin (tetratetradec-7-enoyl, n-C14:1) + Glycerol in the periplasm. Cardiolipin synthase (periplasmic, n-C14:1), encoded by WP_015717770.1.
- Cardiolipin (tetratetradec-7-enoyl, n-C14:1) + H2O -> H+ + 1,2-ditetradec-7-enoyl-sn-glycerol 3-phosphate + Phosphatidylglycerol (ditetradec-7-enoyl, n-C14:1) in the periplasm. Cardiolipin hydrolase (periplasm, n-C14:1), no gene assigned.
- H2O + 1,2-ditetradec-7-enoyl-sn-glycerol 3-phosphate -> 1,2-Diacyl-sn-glycerol (ditetradec-7-enoyl, n-C14:1) + Phosphate in the periplasm. Phosphatidate phosphatase (periplasmic, n-C14:1), no gene assigned.
- H2O + 1,2-ditetradec-7-enoyl-sn-glycerol 3-phosphate -> 1-tetradec-7-enoyl-sn-glycerol 3-phosphate + H+ + Tetradecenoate (n-C14:1) in the periplasm. Phospholipase A2 (phosphatidate, n-C14:1) (periplasm) (EC 3.1.1.4), no gene assigned.
- 1-tetradec-7-enoyl-sn-glycerol 3-phosphate + H2O -> Glycerol 3-phosphate + H+ + Tetradecenoate (n-C14:1) in the periplasm. Lysophospholipase L1 (2-acylglycerophosphotidate, n-C14:1) (periplasm) (EC 3.1.1.5), no gene assigned.
- 2 Phosphatidylglycerol (dihexadecanoyl, n-C16:0) <-> Cardiolipin (tetrahexadecanoyl, n-C16:0) + Glycerol in the periplasm. Cardiolipin synthase (periplasmic, n-C16:0), encoded by WP_015717770.1.
- Cardiolipin (tetrahexadecanoyl, n-C16:0) + H2O -> H+ + 1,2-dihexadecanoyl-sn-glycerol 3-phosphate + Phosphatidylglycerol (dihexadecanoyl, n-C16:0) in the periplasm. Cardiolipin hydrolase (periplasm, n-C16:0), no gene assigned.
- H2O + 1,2-dihexadecanoyl-sn-glycerol 3-phosphate -> 1,2-Diacyl-sn-glycerol (dihexadecanoyl, n-C16:0) + Phosphate in the periplasm. Phosphatidate phosphatase (periplasmic, n-C16:0) (EC 3.1.3.4), no gene assigned.
- H2O + 1,2-dihexadecanoyl-sn-glycerol 3-phosphate -> 1-hexadecanoyl-sn-glycerol 3-phosphate + H+ + Hexadecanoate (n-C16:0) in the periplasm. Phospholipase A2 (phosphatidate, n-C16:0) (periplasm) (EC 3.1.1.4), no gene assigned.
- 1-hexadecanoyl-sn-glycerol 3-phosphate + H2O -> Glycerol 3-phosphate + H+ + Hexadecanoate (n-C16:0) in the periplasm. Lysophospholipase L1 (2-acylglycerophosphotidate, n-C16:0) (periplasm) (EC 3.1.1.5), no gene assigned.
- 2 Phosphatidylglycerol (dihexadec-9-enoyl, n-C16:1) <-> Cardiolipin (tetrahexadec-9-enoyl, n-C16:1) + Glycerol in the periplasm. Cardiolipin synthase (periplasmic, n-C16:1), encoded by WP_015717770.1.
- Cardiolipin (tetrahexadec-9-enoyl, n-C16:1) + H2O -> H+ + 1,2-dihexadec-9-enoyl-sn-glycerol 3-phosphate + Phosphatidylglycerol (dihexadec-9-enoyl, n-C16:1) in the periplasm. Cardiolipin hydrolase (periplasm, n-C16:1), no gene assigned.
- H2O + 1,2-dihexadec-9-enoyl-sn-glycerol 3-phosphate -> 1,2-Diacyl-sn-glycerol (dihexadec-9-enoyl, n-C16:1) + Phosphate in the periplasm. Phosphatidate phosphatase (periplasmic, n-C16:1), no gene assigned.
- H2O + 1,2-dihexadec-9-enoyl-sn-glycerol 3-phosphate -> 1-hexadec-9-enoyl-sn-glycerol 3-phosphate + H+ + Hexadecenoate (n-C16:1) in the periplasm. Phospholipase A2 (phosphatidate, n-C16:1) (periplasm), no gene assigned.
- 1-hexadec-9-enoyl-sn-glycerol 3-phosphate + H2O -> Glycerol 3-phosphate + H+ + Hexadecenoate (n-C16:1) in the periplasm. Lysophospholipase L1 (2-acylglycerophosphotidate, n-C16:1) (periplasm), no gene assigned.
- 2 Phosphatidylglycerol (dioctadec-11-enoyl, n-C18:1) <-> Cardiolipin (tetraoctadec-11-enoyl, n-C18:1) + Glycerol in the periplasm. Cardiolipin synthase (periplasmic, n-C18:1), encoded by WP_015717770.1.
- Cardiolipin (tetraoctadec-11-enoyl, n-C18:1) + H2O -> H+ + 1,2-dioctadec-11-enoyl-sn-glycerol 3-phosphate + Phosphatidylglycerol (dioctadec-11-enoyl, n-C18:1) in the periplasm. Cardiolipin hydrolase (periplasm, n-C18:1), no gene assigned.
- H2O + 1,2-dioctadec-11-enoyl-sn-glycerol 3-phosphate -> 1,2-Diacyl-sn-glycerol (dioctadec-11-enoyl, n-C18:1) + Phosphate in the periplasm. Phosphatidate phosphatase (periplasmic, n-C18:1), no gene assigned.
- H2O + 1,2-dioctadec-11-enoyl-sn-glycerol 3-phosphate -> 2-octadec-11-enoyl-sn-glycerol 3-phosphate + Octadecenoate (n-C18:1) in the periplasm. Phospholipase A1 (phosphatidate, n-C18:1) (periplasm), no gene assigned.
- H2O + 1,2-dioctadec-11-enoyl-sn-glycerol 3-phosphate -> 1-octadec-11-enoyl-sn-glycerol 3-phosphate + H+ + Octadecenoate (n-C18:1) in the periplasm. Phospholipase A2 (phosphatidate, n-C18:1) (periplasm), no gene assigned.
- 1-octadec-11-enoyl-sn-glycerol 3-phosphate + H2O -> Glycerol 3-phosphate + H+ + Octadecenoate (n-C18:1) in the periplasm. Lysophospholipase L1 (2-acylglycerophosphotidate, n-C18:1) (periplasm), no gene assigned.
- H2O + Phosphatidylglycerophosphate (ditetradecanoyl, n-C14:0) -> Phosphatidylglycerol (ditetradecanoyl, n-C14:0) + Phosphate in the periplasm. Phosphatidylglycerol phosphate phosphatase (periplasm, n-C14:0), no gene assigned.
- H2O + Phosphatidylglycerophosphate (dihexadecanoyl, n-C16:0) -> Phosphatidylglycerol (dihexadecanoyl, n-C16:0) + Phosphate in the periplasm. Phosphatidylglycerol phosphate phosphatase (periplasm, n-C16:0) (EC 3.1.3.27), no gene assigned.
- H2O + Phosphatidylglycerophosphate (dihexadec-9-enoyl, n-C16:1) -> Phosphatidylglycerol (dihexadec-9-enoyl, n-C16:1) + Phosphate in the periplasm. Phosphatidylglycerol phosphate phosphatase (periplasm, n-C16:1) (EC 3.1.3.27), no gene assigned.
- H2O + Phosphatidylglycerophosphate (dioctadecanoyl, n-C18:0) -> Phosphatidylglycerol (dioctadecanoyl, n-C18:0) + Phosphate in the periplasm. Phosphatidylglycerol phosphate phosphatase (periplasm, n-C18:0) (EC 3.1.3.27), no gene assigned.
- H2O + Phosphatidylglycerol (dioctadecanoyl, n-C18:0) -> 2-Acyl-sn-glycero-3-phosphoglycerol (n-C18:0) + H+ + Octadecanoate (n-C18:0) in the periplasm. Phospholipase A1 (phosphatidylglycerol, n-C18:0) (periplasm), no gene assigned.
- H2O + Phosphatidylglycerophosphate (dioctadec-11-enoyl, n-C18:1) -> Phosphatidylglycerol (dioctadec-11-enoyl, n-C18:1) + Phosphate in the periplasm. Phosphatidylglycerol phosphate phosphatase (periplasm, n-C18:1) (EC 3.1.3.27), no gene assigned.
- H2O + Phosphatidylethanolamine (didodecanoyl, n-C12:0) -> 2-Acyl-sn-glycero-3-phosphoethanolamine (n-C12:0) + Dodecanoate (n-C12:0) + H+ in the periplasm. Phospholipase A1 (phosphatidylethanolamine, n-C12:0) (periplasm), no gene assigned.
- H2O + Phosphatidylethanolamine (ditetradecanoyl, n-C14:0) -> 2-Acyl-sn-glycero-3-phosphoethanolamine (n-C14:0) + H+ + Tetradecanoate (n-C14:0) in the periplasm. Phospholipase A1 (phosphatidylethanolamine, n-C14:0) (periplasm), no gene assigned.
- H2O + Phosphatidylethanolamine (ditetradec-7-enoyl, n-C14:1) -> 2-Acyl-sn-glycero-3-phosphoethanolamine (n-C14:1) + H+ + Tetradecenoate (n-C14:1) in the periplasm. Phospholipase A1 (phosphatidylethanolamine, n-C14:1) (periplasm), no gene assigned.
- H2O + Phosphatidylethanolamine (dihexadecanoyl, n-C16:0) -> 2-Acyl-sn-glycero-3-phosphoethanolamine (n-C16:0) + H+ + Hexadecanoate (n-C16:0) in the periplasm. Phospholipase A1 (phosphatidylethanolamine, n-C16:0) (periplasm) (EC 3.1.1.32), no gene assigned.
- H2O + Phosphatidylethanolamine (dihexadec-9enoyl, n-C16:1) -> 2-Acyl-sn-glycero-3-phosphoethanolamine (n-C16:1) + H+ + Hexadecenoate (n-C16:1) in the periplasm. Phospholipase A1 (phosphatidylethanolamine, n-C16:1) (periplasm), no gene assigned.
- H2O + Phosphatidylethanolamine (dioctadecanoyl, n-C18:0) -> 2-Acyl-sn-glycero-3-phosphoethanolamine (n-C18:0) + H+ + Octadecanoate (n-C18:0) in the periplasm. Phospholipase A1 (phosphatidylethanolamine, n-C18:0) (periplasm) (EC 3.1.1.32), no gene assigned.

Genes: WP_015716281.1, WP_015717894.1, WP_015716637.1, WP_015716756.1, WP_015716690.1, WP_015717770.1, WP_015716833.1, WP_015717882.1, WP_015716852.1, WP_015716288.1, WP_015718354.1